# Cardiolipin Biosynthesis CL(12:0/16:0/16:0/16:0) (SMP0265012)

Organism: Mus musculus
Category: Metabolite Pathway / Metabolic

## Summary
Cardiolipin (CL) is an important component of the inner mitochondrial membrane where it constitutes about 20% of the total lipid composition. It is essential for the optimal function of numerous enzymes that are involved in mitochondrial energy metabolism (Wikipedia). Cardiolipin biosynthesis occurs mainly in the mitochondria, but there also exists an alternative synthesis route for CDP-diacylglycerol that takes place in the endoplasmic reticulum. This second route may supplement this pathway. All membrane-localized enzymes are coloured dark green in the image. First, dihydroxyacetone phosphate (or glycerone phosphate) from glycolysis is used by the cytosolic enzyme glycerol-3-phosphate dehydrogenase [NAD(+)] to synthesize sn-glycerol 3-phosphate. Second, the mitochondrial outer membrane enzyme glycerol-3-phosphate acyltransferase esterifies an acyl-group to the sn-1 position of sn-glycerol 3-phosphate to form 1-acyl-sn-glycerol 3-phosphate (lysophosphatidic acid or LPA). Third, the enzyme 1-acyl-sn-glycerol-3-phosphate acyltransferase converts LPA into phosphatidic acid (PA or 1,2-diacyl-sn-glycerol 3-phosphate) by esterifying an acyl-group to the sn-2 position of the glycerol backbone. PA is then transferred to the inner mitochondrial membrane to continue cardiolipin synthesis. Fourth, magnesium-dependent phosphatidate cytidylyltransferase catalyzes the conversion of PA into CDP-diacylglycerol. Fifth, CDP-diacylglycerol--glycerol-3-phosphate 3-phosphatidyltransferase synthesizes phosphatidylglycerophosphate (PGP). Sixth, phosphatidylglycerophosphatase and protein-tyrosine phosphatase dephosphorylates PGP to form phosphatidylglycerol (PG). Last, cardiolipin synthase catalyzes the synthesis of cardiolipin by transferring a phosphatidyl group from a second CDP-diacylglycerol to PG. It requires a divalent metal cation cofactor.

## References
PMID 3027100, PMID 3755721, PMID 3015943, PMID 1721057, PMID 16682971, PMID 16141072